Cardiolipin Biosynthesis CL(i-14:0/i-15:0/i-17:0/a-25:0)[rac] (PW538979)

Organism: Mus musculus
Category: Metabolic
Propagated by homology from PW450397

Summary:
Cardiolipin (CL) is an important component of the inner mitochondrial membrane where it constitutes about 20% of the total lipid composition. It is essential for the optimal function of numerous enzymes that are involved in mitochondrial energy metabolism (Wikipedia). Cardiolipin biosynthesis occurs mainly in the mitochondria, but there also exists an alternative synthesis route for CDP-diacylglycerol that takes place in the endoplasmic reticulum. This second route may supplement this pathway. All membrane-localized enzymes are coloured dark green in the image. First, dihydroxyacetone phosphate (or glycerone phosphate) from glycolysis is used by the cytosolic enzyme glycerol-3-phosphate dehydrogenase [NAD(+)] to synthesize sn-glycerol 3-phosphate. Second, the mitochondrial outer membrane enzyme glycerol-3-phosphate acyltransferase esterifies an acyl-group to the sn-1 position of sn-glycerol 3-phosphate to form 1-acyl-sn-glycerol 3-phosphate (lysophosphatidic acid or LPA). Third, the enzyme 1-acyl-sn-glycerol-3-phosphate acyltransferase converts LPA into phosphatidic acid (PA or 1,2-diacyl-sn-glycerol 3-phosphate) by esterifying an acyl-group to the sn-2 position of the glycerol backbone. PA is then transferred to the inner mitochondrial membrane to continue cardiolipin synthesis. Fourth, magnesium-dependent phosphatidate cytidylyltransferase catalyzes the conversion of PA into CDP-diacylglycerol. Fifth, CDP-diacylglycerol--glycerol-3-phosphate 3-phosphatidyltransferase synthesizes phosphatidylglycerophosphate (PGP). Sixth, phosphatidylglycerophosphatase and protein-tyrosine phosphatase dephosphorylates PGP to form phosphatidylglycerol (PG). Last, cardiolipin synthase catalyzes the synthesis of cardiolipin by transferring a phosphatidyl group from a second CDP-diacylglycerol to PG. It requires a divalent metal cation cofactor.

Reactions among these elements:
1. Dihydroxyacetone phosphate + NADH => Glycerol 3-phosphate + NAD; catalyst: Glycerol-3-phosphate dehydrogenase [NAD(+)], cytoplasmic (Gpd1)
2. Isotetradecanoyl-CoA + Glycerol 3-phosphate => Coenzyme A + LysoPA(i-14:0/0:0); catalyst: Glycerol-3-phosphate acyltransferase
3. LysoPA(i-14:0/0:0) + Isopentadecanoyl-CoA => PA(i-14:0/i-15:0) + Coenzyme A; catalyst: 1-Acyl-sn-glycerol-3-phosphate acyltransferase epsilon
4. Cytidine triphosphate + PA(i-14:0/i-15:0) => Pyrophosphate + CDP-DG(i-14:0/i-15:0); catalyst: Phosphatidate cytidylyltransferase 2
5. CDP-DG(i-14:0/i-15:0) + Glycerol 3-phosphate => PGP(i-14:0/i-15:0) + Cytidine monophosphate; catalyst: CDP-diacylglycerol--glycerol-3-phosphate 3-phosphatidyltransferase, mitochondrial

Proteins:
Glycerol-3-phosphate dehydrogenase [NAD(+)], cytoplasmic (Gpd1, P13707); Glycerol-3-phosphate dehydrogenase [NAD(+)], cytoplasmic (Gpd1, Q5DTS5); 1-Acyl-sn-glycerol-3-phosphate acyltransferase epsilon (Agpat5, Q9D1E8); 1-acyl-sn-glycerol-3-phosphate acyltransferase epsilon (Agpat5, Q8CGN6); Phosphatidate cytidylyltransferase 2 (Cds2, Q99L43); Phosphatidate cytidylyltransferase 2 (Cds2, Q6NSU1); CDP-diacylglycerol--glycerol-3-phosphate 3-phosphatidyltransferase, mitochondrial (Pgs1, Q8BHF7); CDP-diacylglycerol--glycerol-3-phosphate 3-phosphatidyltransferase, mitochondrial (Pgs1, Q8R4R7); Phosphatidylglycerophosphatase and protein-tyrosine phosphatase 1 (Ptpmt1, Q66GT5); Phosphatidylglycerophosphatase and protein-tyrosine phosphatase 1 (Ptpmt1, Q9D622); Glycerol-3-phosphate acyltransferase; Cardiolipin synthase

Genes in the diagram:
Gpam, Crls1

Metabolites:
CDP-DG(i-14:0/i-15:0); CDP-DG(i-17:0/a-25:0); Coenzyme A; Cytidine monophosphate; Cytidine triphosphate; Dihydroxyacetone phosphate; Glycerol 3-phosphate; Hydrogen Ion; Isopentadecanoyl-CoA; Isotetradecanoyl-CoA; LysoPA(i-14:0/0:0); NAD; NADH; PA(i-14:0/i-15:0); PG(16:0/16:0); PGP(i-14:0/i-15:0); Phosphate; Pyrophosphate; Water